SR_BR_Cellulose (itsamit/BovineGut): Glutathione metabolism
Organism: an organism or community that the file does not name
11 reactions and 7 genes.
The model file names no subsystems; reactions are grouped by the subsystem or pathway that their identifiers have in BiGG, VMH, KEGG or MetaCyc, so a group may be only a fragment of its pathway.

reaction | equation | compartment | EC | gene rule | PMID
L cysteinylglycine dipeptidase | Cys-Gly + H2O <=> Glycine + L-Cysteine | c0sr | 3.4.11.1, 3.4.11.2, 3.4.11.23 | fig|6666666.1104745.peg.1364 or fig|6666666.1104745.peg.2866 | -
gamma-L-Glutamyl-L-cysteine:glycine ligase (ADP-forming) | gamma-Glutamylcysteine + ATP + Glycine => ADP + Phosphate + GSH + H+ | c0sr | 6.3.2.3 | - | -
Glutathione:hydrogen-peroxide oxidoreductase | H2O2 + 2 GSH => 2 H2O + Oxidized glutathione | c0sr | 1.11.1.9 | fig|6666666.1104745.peg.483 or fig|6666666.1104745.peg.483 | -
Thiosulfate:thiol sulfurtransferase | 2 GSH + H2S2O3 <=> H+ + Sulfite + Oxidized glutathione + H2S | c0sr | 2.8.1.3 | fig|6666666.1104745.peg.655 | -
L-Glutamate:L-cysteine gamma-ligase (ADP-forming) | ATP + L-Glutamate + L-Cysteine => ADP + Phosphate + H+ + gamma-Glutamylcysteine | c0sr | 6.3.2.2 | - | -
Isocitrate:NADP+ oxidoreductase (decarboxylating) | Isocitrate + NADP => NADPH + CO2 + 2-Oxoglutarate | c0sr | 1.1.1.42 | - | -
L cysteinylglycine dipeptidase | Cys-Gly + H2O <=> Glycine + L-Cysteine | c0br | 3.4.11.1, 3.4.11.2, 3.4.11.23 | fig|6666666.1104739.peg.683 or fig|6666666.1104739.peg.1383 | -
gamma-L-Glutamyl-L-cysteine:glycine ligase (ADP-forming) | ATP + Glycine + gamma-Glutamylcysteine => ADP + Phosphate + H+ + GSH | c0br | 6.3.2.3 | - | -
Thiosulfate:thiol sulfurtransferase | 2 GSH + H2S2O3 <=> Oxidized glutathione + H+ + Sulfite + H2S | c0br | 2.8.1.3 | fig|6666666.1104739.peg.539 | -
L-Glutamate:L-cysteine gamma-ligase (ADP-forming) | ATP + L-Glutamate + L-Cysteine => gamma-Glutamylcysteine + ADP + Phosphate + H+ | c0br | 6.3.2.2 | - | -
Isocitrate:NADP+ oxidoreductase (decarboxylating) | NADP + Isocitrate => NADPH + CO2 + 2-Oxoglutarate | c0br | 1.1.1.42 | - | -